Sulfur metabolism in an organism or community that the file does not name
Subsystem of GapfilledCSC031 (pnnl-predictive-phenomics/concerto), a genome-scale metabolic model of an organism or community that the file does not name. It holds 6 reactions and 2 genes.
The model file names no subsystems; reactions are grouped by the subsystem or pathway that their identifiers have in BiGG, VMH, KEGG or MetaCyc, so a group may be only a fragment of its pathway.

- Adenosine 5'-phosphosulfate + Reduced thioredoxin => AMP + 2 H+ + Sulfite + Oxidized thioredoxin in the cytosol. Adenosine 5'-phosphosulfate reductase; (EC 1.8.4.10), encoded by LFNDFJ_13225.
- Reduced FMN + O2 + Pentanesulfonate => FMN C17H19N4O9P + H2O + H+ + Pentanal + Sulfite in the cytosol. FMNH2 dependent monooxygenase  pentanesulfonate, no gene assigned.
- Reduced FMN + O2 + Taurine => Aminoacetaldehyde + FMN C17H19N4O9P + H2O + H+ + Sulfite in the cytosol. FMNH2 dependent monooxygenase, no gene assigned.
- Aminoacetaldehyde + H2O + NAD+ <=> Glycine + 2 H+ + NADH in the cytosol. Aminoacetaldehyde oxidation, encoded by LFNDFJ_07330.
- Methanethiol + 3 H2O + 3 NADP+ <=> 4 H+ + Methanesulfonate + 3 NADPH in the cytosol. Metanesulfonate reductase  NADPH2 (EC 1.8.2.2), no gene assigned.
- 2 H+ + Adenosine 3',5'-bisphosphate + Sulfate <=> H2O + 3'-Phosphoadenylyl sulfate in the cytosol. PAPSSH (EC 3.6.2.2), no gene assigned.

Genes: LFNDFJ_07330, LFNDFJ_13225